A KEGG organism pathway
Organism: Enterobacter asburiae L1 (Prokaryotes > Bacteria > Enterobacteria > Enterobacter) (part 3 of 10)
Genes are placed on KEGG's reference pathway by orthology. The organism may not use every step.

## Reaction sequence 15
(10) Pimeloyl-[acyl-carrier protein] methyl ester <=> Pimeloyl-[acyl-carrier protein]. Pimeloyl-[acyl-carrier protein] methyl ester + H2O <=> Pimeloyl-[acyl-carrier protein] + Methanol (R09725, EC 3.1.1.85). Catalysed by pimeloyl-[acyl-carrier protein] methyl ester esterase: DI57_20075.

## Reaction sequence 16
(1) GTP <=> 2,5-Diamino-6-(5-phospho-D-ribosylamino)pyrimidin-4(3H)-one. GTP + 4 H2O <=> Formate + 2,5-Diamino-6-(5-phospho-D-ribosylamino)pyrimidin-4(3H)-one + 2 Orthophosphate (R00425, EC 3.5.4.25). Catalysed by GTP cyclohydrolase II: ribA (DI57_06535).
(2) 2,5-Diamino-6-(5-phospho-D-ribosylamino)pyrimidin-4(3H)-one <=> 5-Amino-6-(5'-phosphoribosylamino)uracil. 2,5-Diamino-6-(5-phospho-D-ribosylamino)pyrimidin-4(3H)-one + H2O <=> 5-Amino-6-(5'-phosphoribosylamino)uracil + Ammonia (R03459, EC 3.5.4.26). Catalysed by diaminohydroxyphosphoribosylaminopyrimidine deaminase / 5-amino-6-(5-phosphoribosylamino)uracil reductase: ribD (DI57_13785).
(3) 5-Amino-6-(5'-phosphoribosylamino)uracil <=> 5-Amino-6-(5'-phospho-D-ribitylamino)uracil. 5-Amino-6-(5'-phospho-D-ribitylamino)uracil + NADP+ <=> 5-Amino-6-(5'-phosphoribosylamino)uracil + NADPH + H+ (R03458, EC 1.1.1.193). Catalysed by diaminohydroxyphosphoribosylaminopyrimidine deaminase / 5-amino-6-(5-phosphoribosylamino)uracil reductase: ribD.
(4) 5-Amino-6-(5'-phospho-D-ribitylamino)uracil <=> 5-Amino-6-(1-D-ribitylamino)uracil. 5-Amino-6-(5'-phospho-D-ribitylamino)uracil + H2O <=> 5-Amino-6-(1-D-ribitylamino)uracil + Orthophosphate (R07280, EC 3.1.3.104). Catalysed by FMN hydrolase / 5-amino-6-(5-phospho-D-ribitylamino)uracil phosphatase: DI57_11670; FMN hydrolase / 5-amino-6-(5-phospho-D-ribitylamino)uracil phosphatase: DI57_19415.
(5) New starting compound: D-Ribulose 5-phosphate <=> L-3,4-Dihydroxybutan-2-one 4-phosphate. D-Ribulose 5-phosphate <=> L-3,4-Dihydroxybutan-2-one 4-phosphate + Formate (R07281, EC 4.1.99.12). Catalysed by 3,4-dihydroxy 2-butanone 4-phosphate synthase: ribB (DI57_00265).
(6) 5-Amino-6-(1-D-ribitylamino)uracil + L-3,4-Dihydroxybutan-2-one 4-phosphate <=> 6,7-Dimethyl-8-(D-ribityl)lumazine. 5-Amino-6-(1-D-ribitylamino)uracil + L-3,4-Dihydroxybutan-2-one 4-phosphate <=> 6,7-Dimethyl-8-(D-ribityl)lumazine + 2 H2O + Orthophosphate (R04457, EC 2.5.1.78). Catalysed by 6,7-dimethyl-8-ribityllumazine synthase: ribH (DI57_13780).
(7) 6,7-Dimethyl-8-(D-ribityl)lumazine <=> Riboflavin. 2 6,7-Dimethyl-8-(D-ribityl)lumazine <=> Riboflavin + 5-Amino-6-(1-D-ribitylamino)uracil (R00066, EC 2.5.1.9). Catalysed by riboflavin synthase: DI57_09445.
(8) Riboflavin <=> FMN. ATP + Riboflavin <=> ADP + FMN (R00549, EC 2.7.1.26). Catalysed by riboflavin kinase / FMN adenylyltransferase: DI57_15180.
(9) FMN <=> FAD. ATP + FMN <=> Diphosphate + FAD (R00161, EC 2.7.7.2). Catalysed by riboflavin kinase / FMN adenylyltransferase: DI57_15180.

## Reaction sequence 17
(1) Chorismate <=> Isochorismate (R01717, EC 5.4.4.2). Catalysed by isochorismate synthase: DI57_12850; menaquinone-specific isochorismate synthase: DI57_03815.
(2) Isochorismate <=> 2-Succinyl-5-enolpyruvyl-6-hydroxy-3-cyclohexene-1-carboxylate. Isochorismate + 2-Oxoglutarate <=> 2-Succinyl-5-enolpyruvyl-6-hydroxy-3-cyclohexene-1-carboxylate + CO2 (R08165, EC 2.2.1.9). Catalysed by 2-succinyl-5-enolpyruvyl-6-hydroxy-3-cyclohexene-1-carboxylate synthase: DI57_03820.
(3) 2-Succinyl-5-enolpyruvyl-6-hydroxy-3-cyclohexene-1-carboxylate <=> (1R,6R)-6-Hydroxy-2-succinylcyclohexa-2,4-diene-1-carboxylate. 2-Succinyl-5-enolpyruvyl-6-hydroxy-3-cyclohexene-1-carboxylate <=> (1R,6R)-6-Hydroxy-2-succinylcyclohexa-2,4-diene-1-carboxylate + Pyruvate (R08166, EC 4.2.99.20). Catalysed by 2-succinyl-6-hydroxy-2,4-cyclohexadiene-1-carboxylate synthase: DI57_03825.
(4) (1R,6R)-6-Hydroxy-2-succinylcyclohexa-2,4-diene-1-carboxylate <=> 2-Succinylbenzoate. 2-Succinylbenzoate + H2O <=> (1R,6R)-6-Hydroxy-2-succinylcyclohexa-2,4-diene-1-carboxylate (R04031, EC 4.2.1.113). Catalysed by o-succinylbenzoate synthase: DI57_03835.
(5) 2-Succinylbenzoate <=> 2-Succinylbenzoyl-CoA. ATP + 2-Succinylbenzoate + CoA <=> AMP + Diphosphate + 2-Succinylbenzoyl-CoA (R04030, EC 6.2.1.26). Catalysed by o-succinylbenzoate---CoA ligase: DI57_03840.
(6) 2-Succinylbenzoyl-CoA <=> 1,4-Dihydroxy-2-naphthoyl-CoA. 2-Succinylbenzoyl-CoA <=> 1,4-Dihydroxy-2-naphthoyl-CoA + H2O (R07263, EC 4.1.3.36). Catalysed by naphthoate synthase: DI57_03830.
(7) 1,4-Dihydroxy-2-naphthoyl-CoA <=> 1,4-Dihydroxy-2-naphthoate. 1,4-Dihydroxy-2-naphthoyl-CoA + H2O <=> 1,4-Dihydroxy-2-naphthoate + CoA (R07262, EC 3.1.2.28). Catalysed by 1,4-dihydroxy-2-naphthoyl-CoA hydrolase: DI57_09625.
(8) 1,4-Dihydroxy-2-naphthoate + all-trans-Polyprenyl diphosphate <=> Demethylmenaquinol. all-trans-Polyprenyl diphosphate + 1,4-Dihydroxy-2-naphthoate <=> Demethylmenaquinol + Diphosphate + CO2 (R10757, EC 2.5.1.74). Catalysed by 1,4-dihydroxy-2-naphthoate polyprenyltransferase: DI57_19030.
(9) Demethylmenaquinol <=> Menaquinol. Demethylmenaquinol + S-Adenosyl-L-methionine <=> Menaquinol + S-Adenosyl-L-homocysteine (R09736, EC 2.1.1.163). Catalysed by demethylmenaquinone methyltransferase / 2-methoxy-6-polyprenyl-1,4-benzoquinol methylase: ubiE (DI57_19500).

## Reaction sequence 18
(1) D-Glyceraldehyde 3-phosphate + Pyruvate <=> 1-Deoxy-D-xylulose 5-phosphate. Pyruvate + D-Glyceraldehyde 3-phosphate <=> 1-Deoxy-D-xylulose 5-phosphate + CO2 (R05636, EC 2.2.1.7). Catalysed by 1-deoxy-D-xylulose-5-phosphate synthase: DI57_13760.
(2) 1-Deoxy-D-xylulose 5-phosphate <=> 2-C-Methyl-D-erythritol 4-phosphate. 2-C-Methyl-D-erythritol 4-phosphate + NADP+ <=> 1-Deoxy-D-xylulose 5-phosphate + NADPH + H+ (R05688, EC 1.1.1.267). Catalysed by 1-deoxy-D-xylulose-5-phosphate reductoisomerase: DI57_14550.
(3) 2-C-Methyl-D-erythritol 4-phosphate <=> 4-(Cytidine 5'-diphospho)-2-C-methyl-D-erythritol. 2-C-Methyl-D-erythritol 4-phosphate + CTP <=> 4-(Cytidine 5'-diphospho)-2-C-methyl-D-erythritol + Diphosphate (R05633, EC 2.7.7.60). Catalysed by 2-C-methyl-D-erythritol 4-phosphate cytidylyltransferase: DI57_01490.
(4) 4-(Cytidine 5'-diphospho)-2-C-methyl-D-erythritol <=> 2-Phospho-4-(cytidine 5'-diphospho)-2-C-methyl-D-erythritol. 4-(Cytidine 5'-diphospho)-2-C-methyl-D-erythritol + ATP <=> 2-Phospho-4-(cytidine 5'-diphospho)-2-C-methyl-D-erythritol + ADP (R05634, EC 2.7.1.148). Catalysed by 4-diphosphocytidyl-2-C-methyl-D-erythritol kinase: DI57_06150.
(5) 2-Phospho-4-(cytidine 5'-diphospho)-2-C-methyl-D-erythritol <=> 2-C-Methyl-D-erythritol 2,4-cyclodiphosphate. 2-Phospho-4-(cytidine 5'-diphospho)-2-C-methyl-D-erythritol <=> 2-C-Methyl-D-erythritol 2,4-cyclodiphosphate + CMP (R05637, EC 4.6.1.12). Catalysed by 2-C-methyl-D-erythritol 2,4-cyclodiphosphate synthase: ispF (DI57_01495).
(6) 2-C-Methyl-D-erythritol 2,4-cyclodiphosphate <=> 1-Hydroxy-2-methyl-2-butenyl 4-diphosphate. 2-C-Methyl-D-erythritol 2,4-cyclodiphosphate + 2 Reduced ferredoxin <=> 1-Hydroxy-2-methyl-2-butenyl 4-diphosphate + H2O + 2 Oxidized ferredoxin (R08689, EC 1.17.7.1). Catalysed by (E)-4-hydroxy-3-methylbut-2-enyl-diphosphate synthase: DI57_02775. Alternatively: 1-Hydroxy-2-methyl-2-butenyl 4-diphosphate + H2O + Oxidized flavodoxin <=> 2-C-Methyl-D-erythritol 2,4-cyclodiphosphate + Reduced flavodoxin (R10859, EC 1.17.7.3). Catalysed by (E)-4-hydroxy-3-methylbut-2-enyl-diphosphate synthase: DI57_02775.
(7) 1-Hydroxy-2-methyl-2-butenyl 4-diphosphate <=> Isopentenyl diphosphate. 1-Hydroxy-2-methyl-2-butenyl 4-diphosphate + 2 Reduced ferredoxin + 2 H+ <=> Isopentenyl diphosphate + 2 Oxidized ferredoxin + H2O (R05884, EC 1.17.7.4). Catalysed by 4-hydroxy-3-methylbut-2-en-1-yl diphosphate reductase: ispH (DI57_15160).
(8) Isopentenyl diphosphate <=> Dimethylallyl diphosphate (R01123, EC 5.3.3.2). Catalysed by isopentenyl-diphosphate Delta-isomerase: DI57_00915.

## Reaction sequence 19
(1) Phenylacetic acid <=> Phenylacetyl-CoA. ATP + Phenylacetic acid + CoA <=> AMP + Diphosphate + Phenylacetyl-CoA (R02539, EC 6.2.1.30). Catalysed by phenylacetate-CoA ligase: DI57_08485.
(2) Phenylacetyl-CoA <=> 2-(1,2-Epoxy-1,2-dihydrophenyl)acetyl-CoA. Phenylacetyl-CoA + Oxygen + NADPH + H+ <=> 2-(1,2-Epoxy-1,2-dihydrophenyl)acetyl-CoA + H2O + NADP+ (R09838, EC 1.14.13.149). Catalysed by ring-1,2-phenylacetyl-CoA epoxidase subunit PaaA: paaA (DI57_08535); ring-1,2-phenylacetyl-CoA epoxidase subunit PaaB: paaB (DI57_08530); ring-1,2-phenylacetyl-CoA epoxidase subunit PaaC: DI57_08525; ring-1,2-phenylacetyl-CoA epoxidase subunit PaaD: DI57_08520; ring-1,2-phenylacetyl-CoA epoxidase subunit PaaE: DI57_08515.
(3) 2-(1,2-Epoxy-1,2-dihydrophenyl)acetyl-CoA <=> 2-Oxepin-2(3H)-ylideneacetyl-CoA (R09837, EC 5.3.3.18). Catalysed by 2-(1,2-epoxy-1,2-dihydrophenyl)acetyl-CoA isomerase: DI57_08505.
(4) 2-Oxepin-2(3H)-ylideneacetyl-CoA <=> 3-Oxo-5,6-dehydrosuberyl-CoA semialdehyde. 2-Oxepin-2(3H)-ylideneacetyl-CoA + H2O <=> 3-Oxo-5,6-dehydrosuberyl-CoA semialdehyde (R09836, EC 3.3.2.12). Catalysed by oxepin-CoA hydrolase / 3-oxo-5,6-dehydrosuberyl-CoA semialdehyde dehydrogenase: DI57_08540.
(5) 3-Oxo-5,6-dehydrosuberyl-CoA semialdehyde <=> 3-Oxo-5,6-dehydrosuberyl-CoA. 3-Oxo-5,6-dehydrosuberyl-CoA semialdehyde + NADP+ + H2O <=> 3-Oxo-5,6-dehydrosuberyl-CoA + NADPH + H+ (R09820, EC 1.2.1.91). Catalysed by oxepin-CoA hydrolase / 3-oxo-5,6-dehydrosuberyl-CoA semialdehyde dehydrogenase: DI57_08540.
(6) 3-Oxo-5,6-dehydrosuberyl-CoA <=> 5-Carboxy-2-pentenoyl-CoA. 3-Oxo-5,6-dehydrosuberyl-CoA + CoA <=> 5-Carboxy-2-pentenoyl-CoA + Acetyl-CoA (R09839, EC 2.3.1.223). Catalysed by 3-oxo-5,6-didehydrosuberyl-CoA/3-oxoadipyl-CoA thiolase: DI57_08490; 2-(1,2-epoxy-1,2-dihydrophenyl)acetyl-CoA isomerase: DI57_08505.
(7) 5-Carboxy-2-pentenoyl-CoA <=> (3S)-3-Hydroxyadipyl-CoA. 5-Carboxy-2-pentenoyl-CoA + H2O <=> (3S)-3-Hydroxyadipyl-CoA (R06942, EC 4.2.1.17). Catalysed by enoyl-CoA hydratase: DI57_08510; 3-hydroxyacyl-CoA dehydrogenase / enoyl-CoA hydratase / 3-hydroxybutyryl-CoA epimerase: fadJ; 3-hydroxyacyl-CoA dehydrogenase / enoyl-CoA hydratase / 3-hydroxybutyryl-CoA epimerase / enoyl-CoA isomerase: fadB.
(8) (3S)-3-Hydroxyadipyl-CoA <=> 3-Oxoadipyl-CoA. (3S)-3-Hydroxyadipyl-CoA + NAD+ <=> 3-Oxoadipyl-CoA + NADH + H+ (R06941, EC 1.1.1.157, 1.1.1.35). Catalysed by 3-hydroxybutyryl-CoA dehydrogenase: DI57_08500; 3-hydroxyacyl-CoA dehydrogenase / enoyl-CoA hydratase / 3-hydroxybutyryl-CoA epimerase: fadJ; 3-hydroxyacyl-CoA dehydrogenase / enoyl-CoA hydratase / 3-hydroxybutyryl-CoA epimerase / enoyl-CoA isomerase: fadB.
(9) 3-Oxoadipyl-CoA <=> Succinyl-CoA. Succinyl-CoA + Acetyl-CoA <=> CoA + 3-Oxoadipyl-CoA (R00829, EC 2.3.1.16, 2.3.1.174). Catalysed by acetyl-CoA acyltransferase: fadI, fadA; 3-oxo-5,6-didehydrosuberyl-CoA/3-oxoadipyl-CoA thiolase: DI57_08490.

## Reaction sequence 20 (genes listed for only part of it)
(1) Sulfur-carrier protein <=> Adenylyl-[sulfur-carrier protein]. Sulfur-carrier protein + ATP <=> Adenylyl-[sulfur-carrier protein] + Diphosphate (R07459, EC 2.7.7.73). Catalysed by sulfur carrier protein ThiS adenylyltransferase: DI57_17435.
(2) Adenylyl-[sulfur-carrier protein] <=> Thiocarboxy-[sulfur-carrier protein]. [Enzyme]-S-sulfanylcysteine + Adenylyl-[sulfur-carrier protein] + Reduced acceptor <=> AMP + Thiocarboxy-[sulfur-carrier protein] + [Enzyme]-cysteine + Acceptor (R07461, EC 2.8.1.4). Catalysed by tRNA uracil 4-sulfurtransferase: DI57_13745.
(3) New starting compound: L-Tyrosine <=> Iminoglycine. L-Tyrosine + S-Adenosyl-L-methionine + Reduced acceptor <=> Iminoglycine + 4-Cresol + 5'-Deoxyadenosine + L-Methionine + Acceptor (R10246, EC 4.1.99.19). Catalysed by 2-iminoacetate synthase: thiH (DI57_17450).
(4) 1-Deoxy-D-xylulose 5-phosphate + Iminoglycine + Thiocarboxy-[sulfur-carrier protein] <=> 2-[(2R,5Z)-2-Carboxy-4-methylthiazol-5(2H)-ylidene]ethyl phosphate. 1-Deoxy-D-xylulose 5-phosphate + Iminoglycine + Thiocarboxy-[sulfur-carrier protein] <=> 2-[(2R,5Z)-2-Carboxy-4-methylthiazol-5(2H)-ylidene]ethyl phosphate + Sulfur-carrier protein + 2 H2O (R10247, EC 2.8.1.10). Catalysed by thiazole synthase: DI57_17445.
(5) 2-[(2R,5Z)-2-Carboxy-4-methylthiazol-5(2H)-ylidene]ethyl phosphate <=> 2-(2-Carboxy-4-methylthiazol-5-yl)ethyl phosphate. Reaction R09977. No gene is listed for this step.
(6) New starting compound: Aminoimidazole ribotide <=> 4-Amino-2-methyl-5-(phosphooxymethyl)pyrimidine. Aminoimidazole ribotide + S-Adenosyl-L-methionine <=> 4-Amino-2-methyl-5-(phosphooxymethyl)pyrimidine + 5'-Deoxyadenosine + L-Methionine + Formate + CO (R03472, EC 4.1.99.17). Catalysed by phosphomethylpyrimidine synthase: DI57_17425.
(7) 4-Amino-2-methyl-5-(phosphooxymethyl)pyrimidine <=> 4-Amino-5-hydroxymethyl-2-methylpyrimidine diphosphate. ATP + 4-Amino-2-methyl-5-(phosphooxymethyl)pyrimidine <=> ADP + 4-Amino-5-hydroxymethyl-2-methylpyrimidine diphosphate (R04509, EC 2.7.4.7). Catalysed by hydroxymethylpyrimidine/phosphomethylpyrimidine kinase: DI57_04405.
(8) 4-Amino-5-hydroxymethyl-2-methylpyrimidine diphosphate + 2-(2-Carboxy-4-methylthiazol-5-yl)ethyl phosphate <=> Thiamin monophosphate. 4-Amino-5-hydroxymethyl-2-methylpyrimidine diphosphate + 2-(2-Carboxy-4-methylthiazol-5-yl)ethyl phosphate <=> Thiamin monophosphate + Diphosphate + CO2 (R10712, EC 2.5.1.3). Catalysed by thiamine-phosphate pyrophosphorylase: DI57_17430.
(9) Thiamin monophosphate <=> Thiamin diphosphate. ATP + Thiamin monophosphate <=> ADP + Thiamin diphosphate (R00617, EC 2.7.4.16). Catalysed by thiamine-monophosphate kinase: DI57_13770.

## Reaction sequence 21
(1) ADP <=> dADP. dADP + Thioredoxin disulfide + H2O <=> Thioredoxin + ADP (R02017, EC 1.17.4.1). Catalysed by ribonucleoside-diphosphate reductase alpha chain: DI57_01895, DI57_03890; ribonucleoside-diphosphate reductase beta chain: DI57_01890, DI57_03885.
(2) dADP <=> dATP. ATP + dADP <=> ADP + dATP (R01137, EC 2.7.4.6). Catalysed by nucleoside-diphosphate kinase: DI57_02760.
(3) New starting compound: GDP <=> dGDP. dGDP + Thioredoxin disulfide + H2O <=> GDP + Thioredoxin (R02019, EC 1.17.4.1). Catalysed by ribonucleoside-diphosphate reductase alpha chain: DI57_01895, DI57_03890; ribonucleoside-diphosphate reductase beta chain: DI57_01890, DI57_03885.
(4) dGDP <=> dGTP. ATP + dGDP <=> ADP + dGTP (R01857, EC 2.7.4.6). Catalysed by nucleoside-diphosphate kinase: DI57_02760.
(5) New starting compound: CDP <=> dCDP. dCDP + Thioredoxin disulfide + H2O <=> Thioredoxin + CDP (R02024, EC 1.17.4.1). Catalysed by ribonucleoside-diphosphate reductase alpha chain: DI57_01895, DI57_03890; ribonucleoside-diphosphate reductase beta chain: DI57_01890, DI57_03885.
(6) dCDP <=> dCTP. ATP + dCDP <=> ADP + dCTP (R02326, EC 2.7.4.6). Catalysed by nucleoside-diphosphate kinase: DI57_02760.
(7) New starting compound: UDP <=> dUDP. dUDP + Thioredoxin disulfide + H2O <=> Thioredoxin + UDP (R02018, EC 1.17.4.1). Catalysed by ribonucleoside-diphosphate reductase alpha chain: DI57_01895, DI57_03890; ribonucleoside-diphosphate reductase beta chain: DI57_01890, DI57_03885.
(8) dUDP <=> dUTP. ATP + dUDP <=> ADP + dUTP (R02331, EC 2.7.4.6). Catalysed by nucleoside-diphosphate kinase: DI57_02760.

## Reaction sequence 22
(1) Oxaloacetate <=> Phosphoenolpyruvate. ATP + Oxaloacetate <=> ADP + Phosphoenolpyruvate + CO2 (R00341, EC 4.1.1.49). Catalysed by phosphoenolpyruvate carboxykinase (ATP): DI57_20120.
(2) Phosphoenolpyruvate <=> 2-Phospho-D-glycerate. Reaction R00658 (eno, DI57_14125), as in step 9 of reaction sequence 12.
(3) 2-Phospho-D-glycerate <=> 3-Phospho-D-glycerate. Reaction R01518 (gpmA, DI57_17840, DI57_15295), as in step 8 of reaction sequence 12.
(4) 3-Phospho-D-glycerate <=> 3-Phospho-D-glyceroyl phosphate. Reaction R01512 (DI57_00755), as in step 7 of reaction sequence 12.
(5) 3-Phospho-D-glyceroyl phosphate <=> D-Glyceraldehyde 3-phosphate. Reaction R01061 (DI57_05935, DI57_08180, DI57_09990), as in step 6 of reaction sequence 12.
(6) D-Glyceraldehyde 3-phosphate <=> Glycerone phosphate. Reaction R01015 (DI57_18985), as in step 5 of reaction sequence 12.
(7) Glycerone phosphate + D-Glyceraldehyde 3-phosphate <=> D-Fructose 1,6-bisphosphate. Reaction R01068 (DI57_00760, DI57_16820, DI57_04430), as in step 4 of reaction sequence 12.
(8) D-Fructose 1,6-bisphosphate <=> D-Fructose 6-phosphate. D-Fructose 1,6-bisphosphate + H2O <=> D-Fructose 6-phosphate + Orthophosphate (R00762, EC 3.1.3.11). Catalysed by fructose-1,6-bisphosphatase II: DI57_19005; fructose-1,6-bisphosphatase I: DI57_16210.

## Reaction sequence 23
(1) L-Glutamyl-tRNA(Glu) <=> (S)-4-Amino-5-oxopentanoate. Reaction R04109 (hemA), as in step 2 of reaction sequence 9.
(2) (S)-4-Amino-5-oxopentanoate <=> 5-Aminolevulinate. Reaction R02272 (DI57_14635), as in step 3 of reaction sequence 9.
(3) 5-Aminolevulinate <=> Porphobilinogen. Reaction R00036 (DI57_14010), as in step 4 of reaction sequence 9.
(4) Porphobilinogen <=> Hydroxymethylbilane. Reaction R00084 (hemC), as in step 5 of reaction sequence 9.
(5) Hydroxymethylbilane <=> Uroporphyrinogen III. Reaction R03165 (hemD), as in step 6 of reaction sequence 9.
(6) Uroporphyrinogen III <=> Precorrin 2. 2 S-Adenosyl-L-methionine + Uroporphyrinogen III <=> 2 S-Adenosyl-L-homocysteine + Precorrin 2 (R03194, EC 2.1.1.107). Catalysed by uroporphyrin-III C-methyltransferase / precorrin-2 dehydrogenase / sirohydrochlorin ferrochelatase: DI57_01460, cysG (DI57_20215); uroporphyrin-III C-methyltransferase: DI57_19370.
(7) Precorrin 2 <=> Sirohydrochlorin. Precorrin 2 + NAD+ <=> Sirohydrochlorin + NADH + H+ (R03947, EC 1.3.1.76). Catalysed by uroporphyrin-III C-methyltransferase / precorrin-2 dehydrogenase / sirohydrochlorin ferrochelatase: DI57_01460, cysG.
(8) Sirohydrochlorin <=> Siroheme. Siroheme + 2 H+ <=> Fe2+ + Sirohydrochlorin (R02864, EC 4.99.1.4). Catalysed by uroporphyrin-III C-methyltransferase / precorrin-2 dehydrogenase / sirohydrochlorin ferrochelatase: DI57_01460, cysG.

## Reaction sequence 24
(1) GTP <=> Formamidopyrimidine nucleoside triphosphate. Reaction R00428 (folE), as in step 1 of reaction sequence 3.
(2) Formamidopyrimidine nucleoside triphosphate <=> 2,5-Diaminopyrimidine nucleoside triphosphate. Reaction R05046 (folE), as in step 2 of reaction sequence 3.
(3) 2,5-Diaminopyrimidine nucleoside triphosphate <=> 2,5-Diamino-6-(5'-triphosphoryl-3',4'-trihydroxy-2'-oxopentyl)-amino-4-oxopyrimidine. Reaction R05048 (folE), as in step 3 of reaction sequence 3.
(4) 2,5-Diamino-6-(5'-triphosphoryl-3',4'-trihydroxy-2'-oxopentyl)-amino-4-oxopyrimidine <=> 7,8-Dihydroneopterin 3'-triphosphate. Reaction R04639 (folE), as in step 4 of reaction sequence 3.
(5) 7,8-Dihydroneopterin 3'-triphosphate <=> 6-Carboxy-5,6,7,8-tetrahydropterin. 7,8-Dihydroneopterin 3'-triphosphate + H2O <=> 6-Carboxy-5,6,7,8-tetrahydropterin + Acetaldehyde + Triphosphate (R09959, EC 4.1.2.50). Catalysed by 6-pyruvoyltetrahydropterin/6-carboxytetrahydropterin synthase: DI57_01435.
(6) 6-Carboxy-5,6,7,8-tetrahydropterin <=> 7-Carboxy-7-carbaguanine. 6-Carboxy-5,6,7,8-tetrahydropterin <=> 7-Carboxy-7-carbaguanine + Ammonia (R10002, EC 4.3.99.3). Catalysed by 7-carboxy-7-deazaguanine synthase: DI57_01430.
(7) 7-Carboxy-7-carbaguanine <=> 7-Cyano-7-carbaguanine. 2 ATP + Ammonia + 7-Carboxy-7-carbaguanine <=> 2 AMP + 2 Diphosphate + 7-Cyano-7-carbaguanine (R09978, EC 6.3.4.20). Catalysed by 7-cyano-7-deazaguanine synthase: DI57_13640.
(8) 7-Cyano-7-carbaguanine <=> 7-Aminomethyl-7-carbaguanine. 7-Aminomethyl-7-carbaguanine + 2 NADP+ <=> 7-Cyano-7-carbaguanine + 2 NADPH + 2 H+ (R07605, EC 1.7.1.13). Catalysed by 7-cyano-7-deazaguanine reductase: queF (DI57_01330).

## Reaction sequence 25
(1) Phosphoenolpyruvate + D-Erythrose 4-phosphate <=> 2-Dehydro-3-deoxy-D-arabino-heptonate 7-phosphate. Phosphoenolpyruvate + D-Erythrose 4-phosphate + H2O <=> 2-Dehydro-3-deoxy-D-arabino-heptonate 7-phosphate + Orthophosphate (R01826, EC 2.5.1.54). Catalysed by 3-deoxy-7-phosphoheptulonate synthase: DI57_02395, DI57_09660, DI57_12185.
(2) 2-Dehydro-3-deoxy-D-arabino-heptonate 7-phosphate <=> 3-Dehydroquinate. 2-Dehydro-3-deoxy-D-arabino-heptonate 7-phosphate <=> 3-Dehydroquinate + Orthophosphate (R03083, EC 4.2.3.4). Catalysed by 3-dehydroquinate synthase: aroB (DI57_20180).
(3) 3-Dehydroquinate <=> 3-Dehydroshikimate. 3-Dehydroquinate <=> 3-Dehydroshikimate + H2O (R03084, EC 4.2.1.10). Catalysed by 3-dehydroquinate dehydratase II: DI57_20710.
(4) 3-Dehydroshikimate <=> Shikimate. Shikimate + NADP+ <=> 3-Dehydroshikimate + NADPH + H+ (R02413, EC 1.1.1.25). Catalysed by shikimate dehydrogenase: DI57_20575.
(5) Shikimate <=> Shikimate 3-phosphate. ATP + Shikimate <=> ADP + Shikimate 3-phosphate (R02412, EC 2.7.1.71). Catalysed by shikimate kinase: DI57_13920, aroK (DI57_20175).
(6) Shikimate 3-phosphate <=> 5-O-(1-Carboxyvinyl)-3-phosphoshikimate. Phosphoenolpyruvate + Shikimate 3-phosphate <=> Orthophosphate + 5-O-(1-Carboxyvinyl)-3-phosphoshikimate (R03460, EC 2.5.1.19). Catalysed by 3-phosphoshikimate 1-carboxyvinyltransferase: DI57_11245.
(7) 5-O-(1-Carboxyvinyl)-3-phosphoshikimate <=> Chorismate. 5-O-(1-Carboxyvinyl)-3-phosphoshikimate <=> Chorismate + Orthophosphate (R01714, EC 4.2.3.5). Catalysed by chorismate synthase: DI57_03495.

## Reaction sequence 26
(1) D-Erythrose 4-phosphate <=> 4-Phospho-D-erythronate. D-Erythrose 4-phosphate + NAD+ + H2O <=> 4-Phospho-D-erythronate + NADH + H+ (R01825, EC 1.2.1.72). Catalysed by D-erythrose 4-phosphate dehydrogenase: gapA (DI57_00750).
(2) 4-Phospho-D-erythronate <=> 2-Oxo-3-hydroxy-4-phosphobutanoate. 4-Phospho-D-erythronate + NAD+ <=> 2-Oxo-3-hydroxy-4-phosphobutanoate + NADH + H+ (R04210, EC 1.1.1.290). Catalysed by erythronate-4-phosphate dehydrogenase: DI57_03540.
(3) 2-Oxo-3-hydroxy-4-phosphobutanoate <=> O-Phospho-4-hydroxy-L-threonine. O-Phospho-4-hydroxy-L-threonine + 2-Oxoglutarate <=> 2-Oxo-3-hydroxy-4-phosphobutanoate + L-Glutamate (R05085, EC 2.6.1.52). Catalysed by phosphoserine aminotransferase: DI57_11250.
(4) O-Phospho-4-hydroxy-L-threonine <=> 2-Amino-3-oxo-4-phosphonooxybutyrate. O-Phospho-4-hydroxy-L-threonine + NAD+ <=> 2-Amino-3-oxo-4-phosphonooxybutyrate + NADH + H+ (R05681, EC 1.1.1.262). Catalysed by 4-hydroxythreonine-4-phosphate dehydrogenase: pdxA (DI57_15105).
(5) 2-Amino-3-oxo-4-phosphonooxybutyrate <=> 3-Amino-2-oxopropyl phosphate. 2-Amino-3-oxo-4-phosphonooxybutyrate <=> 3-Amino-2-oxopropyl phosphate + CO2 (R07406, EC 1.1.1.262). Catalysed by 4-hydroxythreonine-4-phosphate dehydrogenase: pdxA.
(6) 3-Amino-2-oxopropyl phosphate <=> Pyridoxine phosphate. 3-Amino-2-oxopropyl phosphate + 1-Deoxy-D-xylulose 5-phosphate <=> Pyridoxine phosphate + Orthophosphate + 2 H2O (R05838, EC 2.6.99.2). Catalysed by pyridoxine 5-phosphate synthase: DI57_02565.
(7) Pyridoxine phosphate <=> Pyridoxal phosphate. Pyridoxine phosphate + Oxygen <=> Hydrogen peroxide + Pyridoxal phosphate (R00278, EC 1.4.3.5). Catalysed by pyridoxamine 5'-phosphate oxidase: DI57_09315.

## Reaction sequence 27
(1) D-Fructose 6-phosphate <=> D-Glucosamine 6-phosphate. L-Glutamine + D-Fructose 6-phosphate <=> L-Glutamate + D-Glucosamine 6-phosphate (R00768, EC 2.6.1.16). Catalysed by glutamine---fructose-6-phosphate transaminase (isomerizing): DI57_18555.
(2) D-Glucosamine 6-phosphate <=> alpha-D-Glucosamine 1-phosphate. alpha-D-Glucosamine 1-phosphate <=> D-Glucosamine 6-phosphate (R02060, EC 5.4.2.10). Catalysed by phosphoglucosamine mutase: glmM (DI57_21095).
(3) alpha-D-Glucosamine 1-phosphate <=> N-Acetyl-alpha-D-glucosamine 1-phosphate. Acetyl-CoA + alpha-D-Glucosamine 1-phosphate <=> CoA + N-Acetyl-alpha-D-glucosamine 1-phosphate (R05332, EC 2.3.1.157). Catalysed by bifunctional UDP-N-acetylglucosamine pyrophosphorylase / glucosamine-1-phosphate N-acetyltransferase: glmU (DI57_18560).
(4) N-Acetyl-alpha-D-glucosamine 1-phosphate <=> UDP-N-acetyl-alpha-D-glucosamine. UTP + N-Acetyl-alpha-D-glucosamine 1-phosphate <=> Diphosphate + UDP-N-acetyl-alpha-D-glucosamine (R00416, EC 2.7.7.23). Catalysed by bifunctional UDP-N-acetylglucosamine pyrophosphorylase / glucosamine-1-phosphate N-acetyltransferase: glmU.
(5) UDP-N-acetyl-alpha-D-glucosamine <=> UDP-N-acetyl-3-(1-carboxyvinyl)-D-glucosamine. Phosphoenolpyruvate + UDP-N-acetyl-alpha-D-glucosamine <=> UDP-N-acetyl-3-(1-carboxyvinyl)-D-glucosamine + Orthophosphate (R00660, EC 2.5.1.7). Catalysed by UDP-N-acetylglucosamine 1-carboxyvinyltransferase: DI57_21020.
(6) UDP-N-acetyl-3-(1-carboxyvinyl)-D-glucosamine <=> UDP-N-acetylmuramate. UDP-N-acetylmuramate + NAD+ <=> UDP-N-acetyl-3-(1-carboxyvinyl)-D-glucosamine + NADH + H+ (R03191, EC 1.3.1.98). Catalysed by UDP-N-acetylmuramate dehydrogenase: murB (DI57_19605). Alternatively: UDP-N-acetylmuramate + NADP+ <=> UDP-N-acetyl-3-(1-carboxyvinyl)-D-glucosamine + NADPH + H+ (R03192, EC 1.3.1.98). Catalysed by UDP-N-acetylmuramate dehydrogenase: murB.

## Reaction sequence 28
(1) Chorismate <=> Anthranilate. Chorismate + Ammonia <=> Anthranilate + Pyruvate + H2O (R00985, EC 4.1.3.27). Catalysed by anthranilate synthase component I: DI57_06475; anthranilate synthase/phosphoribosyltransferase: DI57_06470. Alternatively: Chorismate + L-Glutamine <=> Anthranilate + Pyruvate + L-Glutamate (R00986, EC 4.1.3.27). Catalysed by anthranilate synthase component I: DI57_06475; anthranilate synthase/phosphoribosyltransferase: DI57_06470.
(2) Anthranilate <=> N-(5-Phospho-D-ribosyl)anthranilate. N-(5-Phospho-D-ribosyl)anthranilate + Diphosphate <=> Anthranilate + 5-Phospho-alpha-D-ribose 1-diphosphate (R01073, EC 2.4.2.18). Catalysed by anthranilate synthase/phosphoribosyltransferase: DI57_06470.
(3) N-(5-Phospho-D-ribosyl)anthranilate <=> 1-(2-Carboxyphenylamino)-1-deoxy-D-ribulose 5-phosphate (R03509, EC 5.3.1.24). Catalysed by indole-3-glycerol phosphate synthase / phosphoribosylanthranilate isomerase: DI57_06465.
(4) 1-(2-Carboxyphenylamino)-1-deoxy-D-ribulose 5-phosphate <=> Indoleglycerol phosphate. 1-(2-Carboxyphenylamino)-1-deoxy-D-ribulose 5-phosphate <=> Indoleglycerol phosphate + CO2 + H2O (R03508, EC 4.1.1.48). Catalysed by indole-3-glycerol phosphate synthase / phosphoribosylanthranilate isomerase: DI57_06465.
(5) Indoleglycerol phosphate <=> L-Tryptophan. L-Serine + Indoleglycerol phosphate <=> L-Tryptophan + D-Glyceraldehyde 3-phosphate + H2O (R02722, EC 4.2.1.20). Catalysed by tryptophan synthase alpha chain: DI57_06455; tryptophan synthase beta chain: DI57_06460.

## Reaction sequence 29
(1) L-Glutamine <=> Carbamoyl phosphate. 2 ATP + L-Glutamine + HCO3- + H2O <=> 2 ADP + Orthophosphate + L-Glutamate + Carbamoyl phosphate (R00575, EC 6.3.5.5). Catalysed by carbamoyl-phosphate synthase large subunit: carB (DI57_15145); carbamoyl-phosphate synthase small subunit: DI57_15150.
(2) Carbamoyl phosphate <=> N-Carbamoyl-L-aspartate. Carbamoyl phosphate + L-Aspartate <=> Orthophosphate + N-Carbamoyl-L-aspartate (R01397, EC 2.1.3.2). Catalysed by aspartate carbamoyltransferase catalytic subunit: DI57_16080; aspartate carbamoyltransferase regulatory subunit: DI57_16085.
(3) N-Carbamoyl-L-aspartate <=> (S)-Dihydroorotate. (S)-Dihydroorotate + H2O <=> N-Carbamoyl-L-aspartate (R01993, EC 3.5.2.3). Catalysed by dihydroorotase: DI57_10470, DI57_16160.
(4) (S)-Dihydroorotate <=> Orotate. (S)-Dihydroorotate + Quinone <=> Orotate + Hydroquinone (R01868, EC 1.3.5.2). Catalysed by dihydroorotate dehydrogenase: DI57_11100.
(5) Orotate + 5-Phospho-alpha-D-ribose 1-diphosphate <=> Orotidine 5'-phosphate. Orotidine 5'-phosphate + Diphosphate <=> Orotate + 5-Phospho-alpha-D-ribose 1-diphosphate (R01870, EC 2.4.2.10). Catalysed by orotate phosphoribosyltransferase: pyrE (DI57_17985).
(6) Orotidine 5'-phosphate <=> UMP. Orotidine 5'-phosphate <=> UMP + CO2 (R00965, EC 4.1.1.23). Catalysed by orotidine-5'-phosphate decarboxylase: DI57_06555.

## Reaction sequence 30
(1) Acetyl-CoA + Oxaloacetate <=> Citrate. Reaction R00351 (gltA), as in step 1 of reaction sequence 4.
(2) Citrate <=> cis-Aconitate. Reaction R01325 (DI57_06530, DI57_14775), as in step 2 of reaction sequence 4.

This pathway is Metabolic pathways - Enterobacter asburiae L1.
KEGG pathway eau01100
